One subsystem of ModelinRefCondition_dgdg161_c (bgoli/cbmpy-dev), a genome-scale metabolic model of an organism or community that the file does not name: 19 reactions.
The model file names no subsystems; reactions are grouped by the subsystem or pathway that their identifiers have in BiGG, VMH, KEGG or MetaCyc, so a group may be only a fragment of its pathway.

reaction | equation | compartment | EC | gene rule | PMID
UDPglucose--hexose-1-phosphate uridylyltransferase | alpha-D-Galactose 1-phosphate + UDPglucose <=> UDPgalactose + D-Glucose 1-phosphate | cytosol | 2.7.7.12 | - | -
phosphoglucomutase | D-Glucose 1-phosphate <=> D-Glucose 6-phosphate | cytosol | 5.4.2.2, 5.4.2.5, 5.4.2.8 | - | -
UDPglucose 4-epimerase | UDPglucose <=> UDPgalactose | cytosol | 5.1.3.2 | - | -
lacaldehyde reductase (S-propane-1,2-diol forming) | H+ + NADH + L-Lactaldehyde <=> NAD+ + (S)-Propane-1,2-diol | cytosol | 1.1.1.77 | - | -
D-fructokinase // D-fructose(D-mannose)kinase // fructokinase // fructokinase (phosphorylating) | ATP + D-Fructose => ADP + H+ + D-Fructose 6-phosphate | cytosol | 2.7.1.1, 2.7.1.4 | - | -
mannose-6-phosphate isomerase | D-Mannose 6-phosphate <=> D-Fructose 6-phosphate | cytosol | 5.3.1.8 | - | -
phosphopentomutase | alpha-D-Ribose 1-phosphate <=> alpha-D-Ribose 5-phosphate | cytosol | 5.4.2, 5.4.2.2, 5.4.2.7 | - | -
Phosphoglycolate phosphatase | H2O + 2-Phosphoglycolate => Phosphate + Glycolate | cytosol | 3.1.3.18 | - | -
phosphomannomutase | D-Mannose 1-phosphate <=> D-Mannose 6-phosphate | cytosol | 5.4.2.8 | - | -
Deoxyribokinase | ATP + Deoxyribose => ADP + H+ + 2-Deoxy-D-ribose 5-phosphate | cytosol | 2.7.1.15 | - | -
deoxyribose-phosphate aldolase | 2-Deoxy-D-ribose 5-phosphate => Acetaldehyde + Glyceraldehyde 3-phosphate | cytosol | 4.1.2.4 | - | -
alcohol dehydrogenase (glycerol) | H+ + NADH + D-Glyceraldehyde <=> NAD+ + Glycerol | cytosol | 1.1.1.21, 1.1.1.72 | - | -
Glycerol dehydrogenase | NAD+ + Glycerol => H+ + NADH + Dihydroxyacetone | cytosol | 1.1.1.6 | - | -
glycerol kinase | ATP + Glycerol => ADP + H+ + Glycerol 3-phosphate | cytosol | 2.7.1.30 | - | -
glycerol-3-phosphate dehydrogenase (NAD) | NAD+ + Glycerol 3-phosphate <=> H+ + NADH + Dihydroxyacetone phosphate | cytosol | 1.1.1.94 | - | -
Phosphofructokinase (2) | ATP + D-Tagatose 6-phosphate => ADP + H+ + D-Tagatose 1,6-biphosphate | cytosol | 2.7.1.11, 2.7.1.144, 2.7.1.56 | - | -
Cytidine hydrolase | H2O + Cytidine => Cytosine + D-Ribose | cytosol | 3.2.2.3, 3.2.2.8 | - | -
ribokinase | ATP + D-Ribose => ADP + H+ + alpha-D-Ribose 5-phosphate | cytosol | 2.7.1.15 | - | -
tartronate semialdehyde reductase | H+ + NADH + 2-Hydroxy-3-oxopropanoate <=> NAD+ + (R)-Glycerate | cytosol | 1.1.1, 1.1.1.60 | - | -

Subsystem: Alternate Carbon Metabolism